Transport in Vibrio vulnificus YJ016
Subsystem of Vibrio vulnificus YJ016 (ModelSEED/ProjectNotebooks), a genome-scale metabolic model of Vibrio vulnificus YJ016. It holds 127 reactions and 149 genes.
The model file names no subsystems; reactions are grouped by the subsystem or pathway that their identifiers have in BiGG, VMH, KEGG or MetaCyc, so a group may be only a fragment of its pathway.

- Co2+ [extracellular space] + H2O [cytosol] + ATP [cytosol] -> H+ [cytosol] + Phosphate [cytosol] + ADP [cytosol] + Co2+ [cytosol]. Cobalt-ABC transport, encoded by GAP.
- H2O [cytosol] + Galactose [extracellular space] + ATP [cytosol] -> H+ [cytosol] + Galactose [cytosol] + Phosphate [cytosol] + ADP [cytosol]. D-Galactose ABC transport, encoded by peg_3489 and peg_5591 and peg_5131.
- Galactose [extracellular space] + H+ [extracellular space] <-> H+ [cytosol] + Galactose [cytosol]. D-galactose transport in via proton symport, encoded by peg_597.
- H2O [cytosol] + Putrescine [extracellular space] + ATP [cytosol] -> H+ [cytosol] + Phosphate [cytosol] + ADP [cytosol] + Putrescine [cytosol]. Putrescine-ABC transport (EC 3.6.3.31), encoded by peg_5644 or peg_5367 or peg_1755 or peg_1754 or peg_1757 or peg_3604.
- Ornithine [cytosol] + Putrescine [extracellular space] <-> Ornithine [extracellular space] + Putrescine [cytosol]. putrescine/ornithine antiporter, encoded by peg_3392.
- H2O [cytosol] + L-Proline [extracellular space] + ATP [cytosol] -> H+ [cytosol] + Phosphate [cytosol] + ADP [cytosol] + L-Proline [cytosol]. L-Proline-ABC transport (EC 3.6.3.22), encoded by peg_3836 and peg_3837 and peg_3838.
- Na+ [extracellular space] + L-Proline [extracellular space] <-> Na+ [cytosol] + L-Proline [cytosol]. Na+:proline symport, encoded by peg_4969.
- H2O [cytosol] + ATP [cytosol] + Maltose [extracellular space] -> Maltose [cytosol] + H+ [cytosol] + Phosphate [cytosol] + ADP [cytosol]. Maltose-ABC transport (EC 3.6.3.18, 3.6.3.19, 3.A.1.1.-), encoded by peg_3457 or peg_3450 or peg_3726 or peg_3381 or peg_3470 or peg_3723 or peg_3724 or peg_3725.
- Glycerol-3-phosphate [extracellular space] + H2O [cytosol] + ATP [cytosol] -> H+ [cytosol] + Phosphate [cytosol] + Glycerol-3-phosphate [cytosol] + ADP [cytosol]. sn-Glycerol ABC transport (EC 3.6.3.20, 7.6.2.j), encoded by peg_1580 or peg_1579 or peg_1578 or peg_5143.
- Glycerol-3-phosphate [extracellular space] + H+ [extracellular space] <-> H+ [cytosol] + Glycerol-3-phosphate [cytosol]. glycerol-3-phosphate transport in via proton symport, encoded by peg_4293.
- H2O [cytosol] + Sulfate [extracellular space] + ATP [cytosol] -> H+ [cytosol] + Phosphate [cytosol] + ADP [cytosol] + Sulfate [cytosol]. Sulfate-ABC transport (EC 3.6.3.25), encoded by peg_1048.
- Sulfate [extracellular space] + H+ [extracellular space] <-> H+ [cytosol] + Sulfate [cytosol]. sulfate transport in via proton symport (EC 2.A.53.-.-), encoded by peg_1333 or peg_4946.
- H2O [cytosol] + L-Arginine [extracellular space] + ATP [cytosol] -> H+ [cytosol] + Phosphate [cytosol] + ADP [cytosol] + L-Arginine [cytosol]. L-Arginine-ABC transport (EC 3.6.3.21, 3.A.1.3.-), encoded by peg_4610 or peg_4606 or peg_4609.
- H2O [cytosol] + ATP [cytosol] + Vitamin B12 [extracellular space] -> Vitamin B12 [cytosol] + H+ [cytosol] + Phosphate [cytosol] + ADP [cytosol]. Vitamin ABC transport, encoded by peg_5268 and peg_701 and peg_1549.
- Na+ [extracellular space] + Glycine [extracellular space] <-> Na+ [cytosol] + Glycine [cytosol]. glycine reversible transport via sodium symport, encoded by peg_2112.
- H+ [extracellular space] + Glycine [extracellular space] <-> H+ [cytosol] + Glycine [cytosol]. glycine transport in/out via proton symport (EC 2.A.3.1.-), encoded by peg_851.
- H2O [cytosol] + Thiamin [extracellular space] + ATP [cytosol] -> H+ [cytosol] + Thiamin [cytosol] + Phosphate [cytosol] + ADP [cytosol]. Thiamin-ABC transport (EC 7.6.2.p), encoded by peg_507 and peg_505 and peg_506.
- Spermidine [extracellular space] + H2O [cytosol] + ATP [cytosol] -> H+ [cytosol] + Phosphate [cytosol] + ADP [cytosol] + Spermidine [cytosol]. Spermidine-ABC transport (EC 3.6.3.31), encoded by peg_5644 or peg_5367 or peg_1755 or peg_1754 or peg_1757 or peg_3604.
- H2O [cytosol] + BET [extracellular space] + ATP [cytosol] -> H+ [cytosol] + BET [cytosol] + Phosphate [cytosol] + ADP [cytosol]. Betaine-ABC transport (EC 3.A.1.12.-), encoded by peg_3836 and peg_3837 and peg_3838.
- BET [extracellular space] + H+ [extracellular space] <-> H+ [cytosol] + BET [cytosol]. betaine (glycine betaine) transport in/out via proton symport (EC 2.A.1.6.-), encoded by peg_851.
- H2O [cytosol] + ATP [cytosol] + D-Methionine [extracellular space] -> H+ [cytosol] + Phosphate [cytosol] + ADP [cytosol] + D-Methionine [cytosol]. D-Methionine-ABC transport (EC 7.4.2.j), encoded by peg_960 and peg_958 and peg_959.
- K+ [cytosol] + H+ [extracellular space] <-> H+ [cytosol] + K+ [extracellular space]. potassium transport out via proton antiport (EC 2.A.37.-.-), encoded by peg_1231 or peg_100 or peg_1230 or peg_3294 or peg_3295.
- H2O [cytosol] + ATP [cytosol] + Phosphate [extracellular space] <-> H+ [cytosol] + 2 Phosphate [cytosol] + ADP [cytosol]. Orthophosphate-ABC transport (EC 3.6.3.27, 3.A.1.7.-, 7.3.2.1), encoded by peg_5468 or peg_798 or peg_5094.
- H2O [cytosol] + Mn2+ [extracellular space] + ATP [cytosol] -> H+ [cytosol] + Mn2+ [cytosol] + Phosphate [cytosol] + ADP [cytosol]. Manganese-ABC transport (EC 3.6.3.35, 3.A.1.15.-, 7.2.2.c), encoded by GAP.
- H2O [cytosol] + Zn2+ [extracellular space] + ATP [cytosol] -> H+ [cytosol] + Zn2+ [cytosol] + Phosphate [cytosol] + ADP [cytosol]. Zinc-ABC transport (EC 3.A.1.15.-, 7.2.2.s), encoded by peg_899 or peg_1106 or peg_1105 or peg_1104 or peg_898.
- 2.5 H+ [cytosol] + 0.5 O2 [cytosol] + Ubiquinol-8 [cytosol] -> H2O [cytosol] + 2.5 H+ [extracellular space] + Ubiquinone-8 [cytosol]. cytochrome oxidase bo3 (ubiquinol-8: 2.5 protons), encoded by peg_2351 or peg_1096 or peg_2350 or peg_1522 or peg_5181 or peg_664 or peg_665.
- 2 H+ [cytosol] + H2 [cytosol] + Ubiquinone-8 [cytosol] -> 2 H+ [extracellular space] + Ubiquinol-8 [cytosol]. hydrogenase (ubiquinone-8: 2 protons) (EC 1.18.99.1), encoded by peg_2351.
- H2O [cytosol] + Pb [cytosol] + ATP [cytosol] -> H+ [cytosol] + Phosphate [cytosol] + Pb [extracellular space] + ADP [cytosol]. Lead (Pb+2) ABC transporter, encoded by peg_5215 or peg_5140.
- H2O [cytosol] + ATP [cytosol] + Hg2+ [cytosol] -> H+ [cytosol] + Phosphate [cytosol] + ADP [cytosol] + Hg2+ [extracellular space]. Mercury (Hg+2) ABC transporter, encoded by peg_5215 or peg_5140.
- H+ [extracellular space] + Phenylpropanoate [extracellular space] <-> H+ [cytosol] + Phenylpropanoate [cytosol]. 3-phenylpropionate transport via proton symport, reversible, encoded by peg_5280.
- Menaquinol 8 [cytosol] + (CH3)3NO [extracellular space] + H+ [extracellular space] <-> (CH3)3N [extracellular space] + H2O [extracellular space] + Menaquinone 8 [cytosol]. Trimethylamine N-oxide reductase (menaquinol 8), encoded by peg_1443.
- 2-Demethylmenaquinol 8 [cytosol] + (CH3)3NO [extracellular space] + H+ [extracellular space] <-> 2-Demethylmenaquinone 8 [cytosol] + (CH3)3N [extracellular space] + H2O [extracellular space]. Trimethylamine N-oxide reductase (demethylmenaquinol 8), encoded by peg_1443.
- 2 H+ [cytosol] + Menaquinol 8 [cytosol] + Nitrate [cytosol] <-> Nitrite [cytosol] + H2O [cytosol] + Menaquinone 8 [cytosol] + 2 H+ [extracellular space]. Nitrate reductase (Menaquinol-8), encoded by peg_4275 or peg_4254 or peg_4283 or peg_4519.
- 2 H+ [cytosol] + Nitrate [cytosol] + Ubiquinol-8 [cytosol] <-> Nitrite [cytosol] + H2O [cytosol] + 2 H+ [extracellular space] + Ubiquinone-8 [cytosol]. Nitrate reductase (Ubiquinol-8) (EC 1.7.99.4), encoded by peg_4521 or peg_4520 or peg_4283 or peg_4519 or peg_1628 or peg_1627.
- NADH [cytosol] + 2 H+ [extracellular space] + NADP [cytosol] <-> 2 H+ [cytosol] + NADPH [cytosol] + NAD [cytosol]. NAD(P) transhydrogenase (EC 1.6.1.1), encoded by peg_4138 or peg_194 or peg_5040.
- Uridine [extracellular space] + H+ [extracellular space] <-> H+ [cytosol] + Uridine [cytosol]. Uridine ion-coupled transport, encoded by peg_5038 or peg_1129 or peg_2748.
- H2O [cytosol] + fe3 [extracellular space] + ATP [cytosol] -> H+ [cytosol] + Phosphate [cytosol] + ADP [cytosol] + fe3 [cytosol]. Fe3+-ABC transport (EC 3.6.3.30, 7.2.2.e), encoded by UNIVERSAL.
- Uracil [extracellular space] + H+ [extracellular space] <-> H+ [cytosol] + Uracil [cytosol]. Uracil ion-coupled transport (EC 2.A.40.-.-), encoded by peg_2581.
- H+ [extracellular space] + Cytidine [extracellular space] <-> Cytidine [cytosol] + H+ [cytosol]. Cytidine ion-coupled transport, encoded by peg_5038 or peg_1129 or peg_2748.
- H2O [cytosol] + Mg [extracellular space] + ATP [cytosol] -> H+ [cytosol] + Phosphate [cytosol] + ADP [cytosol] + Mg [cytosol]. magnesium transport via ABC system (EC 3.6.3.2, 7.2.2.m), encoded by UNIVERSAL.
- H+ [extracellular space] + L-Lactate [extracellular space] <-> H+ [cytosol] + L-Lactate [cytosol]. L-lactate reversible transport via proton symport, encoded by peg_5667.
- Phosphoenolpyruvate [cytosol] + Maltose [extracellular space] <-> maltose-6-phosphate [cytosol] + Pyruvate [cytosol]. maltose transport via PEP:Pyr PTS, encoded by peg_3450 or peg_3381 or peg_3470.
- Phosphoenolpyruvate [cytosol] + D-Mannitol [extracellular space] <-> D-mannitol-1-phosphate [cytosol] + Pyruvate [cytosol]. mannitol transport via PEP:Pyr PTS, encoded by peg_5365.
- Phosphoenolpyruvate [cytosol] + D-Glucose [extracellular space] <-> D-glucose-6-phosphate [cytosol] + Pyruvate [cytosol]. Glucose-phosphotransferase (PTS) system, encoded by peg_1044 and peg_5623.
- Phosphoenolpyruvate [cytosol] + N-Acetyl-D-glucosamine [extracellular space] <-> N-Acetyl-D-glucosamine 6-phosphate [cytosol] + Pyruvate [cytosol]. N-Acetyl-D-glucosamine transport via PEP:Pyr PTS, encoded by peg_1080.
- Phosphoenolpyruvate [cytosol] + D-Fructose [extracellular space] <-> D-fructose-1-phosphate [cytosol] + Pyruvate [cytosol]. D-fructose transport via PEP:Pyr PTS, encoded by peg_4033.
- Phosphoenolpyruvate [cytosol] + TRHL [extracellular space] <-> Trehalose 6-phosphate [cytosol] + Pyruvate [cytosol]. trehalose transport via PEP:Pyr PTS, encoded by peg_5424.
- Phosphoenolpyruvate [cytosol] + CELB [extracellular space] <-> cellobiose 6-phoshate [cytosol] + Pyruvate [cytosol]. cellobiose transport via PEP:Pyr PTS, encoded by peg_5375 and peg_5157 and peg_5264.
- 2 Phosphate [cytosol] + D-glucose-6-phosphate [extracellular space] <-> D-glucose-6-phosphate [cytosol] + 2 Phosphate [extracellular space]. Glucose-6-phosphate transport via phosphate antiport, encoded by peg_4387.
- H2O [cytosol] + Amylotriose [extracellular space] + ATP [cytosol] -> H+ [cytosol] + Amylotriose [cytosol] + Phosphate [cytosol] + ADP [cytosol]. Maltotriose transport via ABC system (EC 3.6.3.18), encoded by peg_3450 or peg_3726 or peg_3381 or peg_3470.
- L-Fucose 1-phosphate [extracellular space] + 2 Phosphate [cytosol] <-> L-Fucose 1-phosphate [cytosol] + 2 Phosphate [extracellular space]. Fucose 1-phosphate transport via phosphate antiport, encoded by peg_4387.
- 2 Phosphate [cytosol] + D-mannose-6-phosphate [extracellular space] <-> D-mannose-6-phosphate [cytosol] + 2 Phosphate [extracellular space]. Mannose-6-phosphate transport via phosphate antiport, encoded by peg_4387.
- Nicotinamide ribonucleotide [extracellular space] <-> Nicotinamide ribonucleotide [cytosol]. NMN permease, encoded by peg_3538.
- H2O [cytosol] + ATP [cytosol] + L-methionine R-oxide [extracellular space] -> H+ [cytosol] + L-methionine R-oxide [cytosol] + Phosphate [cytosol] + ADP [cytosol]. L-methionine R-oxide transport via ABC system, encoded by peg_960 and peg_958 and peg_959.
- Mg [extracellular space] -> Mg [cytosol]. magnesium transport in/out via permease (no H+) (EC 1.A.35.-.-), encoded by peg_510.
- Melibiose [extracellular space] + H+ [extracellular space] <-> H+ [cytosol] + Melibiose [cytosol]. melibiose transport in via symport, encoded by peg_3495.
- H2O [cytosol] + L-Methionine S-oxide [extracellular space] + ATP [cytosol] -> H+ [cytosol] + Phosphate [cytosol] + ADP [cytosol] + L-Methionine S-oxide [cytosol]. L-methionine S-oxide transport via ABC system, encoded by peg_960 and peg_958 and peg_959.
- Cadaverine [cytosol] + H+ [extracellular space] + L-Lysine [extracellular space] <-> H+ [cytosol] + L-Lysine [cytosol] + Cadaverine [extracellular space]. Lysine/Cadaverine antiporter, encoded by peg_5584.
- H2O [cytosol] + Cbl [extracellular space] + ATP [cytosol] -> H+ [cytosol] + Cbl [cytosol] + Phosphate [cytosol] + ADP [cytosol]. Cob(1)alamin transport via ABC system (EC 3.6.3.33), encoded by peg_5268 and peg_701 and peg_235 and peg_1549.
- H2O [cytosol] + ATP [cytosol] + Maltohexaose [extracellular space] -> H+ [cytosol] + Maltohexaose [cytosol] + Phosphate [cytosol] + ADP [cytosol]. maltohexaose transport via ABC system, encoded by peg_3454 or peg_3455 or peg_3457 or peg_3384 or peg_3450 or peg_3726 or peg_3381 or peg_3470 or peg_3723 or peg_3724 or peg_3725.
- H+ [extracellular space] + Myristic acid [extracellular space] <-> H+ [cytosol] + Myristic acid [cytosol]. Tetradecanoate transport via proton symport, encoded by peg_4678 or peg_5121 or peg_2512 or peg_5274.
- H+ [extracellular space] + Palmitate [extracellular space] <-> Palmitate [cytosol] + H+ [cytosol]. Hexadecanoate transport via proton symport, encoded by peg_4678 or peg_5121 or peg_2512 or peg_5274.
- ocdca [extracellular space] + H+ [extracellular space] <-> H+ [cytosol] + ocdca [cytosol]. Octadecanoate transport via proton symport, encoded by peg_4678 or peg_5121 or peg_2512 or peg_5274.
- H+ [extracellular space] + Thymidine [extracellular space] <-> H+ [cytosol] + Thymidine [cytosol]. Thymidine ion-coupled transport, encoded by peg_5038 or peg_1129 or peg_2748.
- H+ [extracellular space] + XAN [extracellular space] <-> H+ [cytosol] + XAN [cytosol]. Xanthine ion-coupled transport (EC 2.A.40.-.-), encoded by peg_306.
- H+ [cytosol] + Na+ [extracellular space] <-> Na+ [cytosol] + H+ [extracellular space]. Proton sodium antiport, encoded by peg_1238 and peg_1416.
- Putrescine [extracellular space] + H+ [extracellular space] -> H+ [cytosol] + Putrescine [cytosol]. Putrescine transport in via proton symport, encoded by peg_3392.
- Deoxycytidine [extracellular space] + H+ [extracellular space] <-> H+ [cytosol] + Deoxycytidine [cytosol]. Deoxycytidine ion-coupled transport, encoded by peg_5038 or peg_1129 or peg_2748.
- K+ [extracellular space] <-> K+ [cytosol]. Potassium uptake (EC 1.A.1.-.-), encoded by peg_1778.
- NH3 [extracellular space] <-> NH3 [cytosol]. Ammonia transport via diffusion, encoded by peg_5106.
- CO2 [extracellular space] <-> CO2 [cytosol]. CO2 transport via diffusion, spontaneous (no gene).
- O2 [extracellular space] <-> O2 [cytosol]. O2 transport via diffusion, spontaneous (no gene).
- H2O [cytosol] + ATP [cytosol] + L-Methionine [extracellular space] -> H+ [cytosol] + Phosphate [cytosol] + ADP [cytosol] + L-Methionine [cytosol]. L-Methionine ABC transport (EC 3.6.3.22), encoded by peg_960 and peg_958 and peg_959.
- 2 H+ [cytosol] + Menaquinol 8 [cytosol] + 0.5 O2 [cytosol] -> H2O [cytosol] + Menaquinone 8 [cytosol] + 2 H+ [extracellular space]. cytochrome oxidase bd (menaquinol-8: 2 protons), encoded by peg_2351 or peg_1096 or peg_2350 or peg_664 or peg_665.
- H+ [extracellular space] + L-Tryptophan [extracellular space] <-> H+ [cytosol] + L-Tryptophan [cytosol]. L-tryptophan transport in via proton symport (EC 2.A.3.1.-), encoded by peg_4653.
- L-Valine [extracellular space] + H+ [extracellular space] <-> H+ [cytosol] + L-Valine [cytosol]. L-valine transport in via proton symport, encoded by peg_731.
- Urea [extracellular space] <-> Urea [cytosol]. Urea transport via facilitate diffusion, spontaneous (no gene).
- Succinate [extracellular space] + H+ [extracellular space] <-> H+ [cytosol] + Succinate [cytosol]. succinate transporter in/out via proton symport (EC 2.A.56.-.-), encoded by peg_4903 or peg_5561 or peg_4917.
- Na+ [extracellular space] + L-Glutamate [extracellular space] <-> Na+ [cytosol] + L-Glutamate [cytosol]. GLUt4i, encoded by peg_1283 or peg_894 or peg_3352 or peg_3354 or peg_3548.
- L-Glutamate [extracellular space] + H+ [extracellular space] <-> H+ [cytosol] + L-Glutamate [cytosol]. GLUt2, encoded by peg_1283 or peg_894 or peg_3548.
- L-Leucine [extracellular space] + H+ [extracellular space] <-> L-Leucine [cytosol] + H+ [cytosol]. Branched chain amino acid:H+ symporter (Leucine), encoded by peg_731.
- L-Isoleucine [extracellular space] + H+ [extracellular space] <-> H+ [cytosol] + L-Isoleucine [cytosol]. Branched chain amino acid:H+ symporter (Isoleucine), encoded by peg_731.
- Cl- [extracellular space] <-> Cl- [cytosol]. chlorideion transport out via diffusion, encoded by UNIVERSAL.
- H+ [extracellular space] + Deoxyguanosine [extracellular space] <-> H+ [cytosol] + Deoxyguanosine [cytosol]. deoxyguanosine transport in via proton symport, encoded by peg_5038 or peg_1129 or peg_2748.
- H+ [extracellular space] + Deoxyinosine [extracellular space] <-> H+ [cytosol] + Deoxyinosine [cytosol]. deoxyinosine transport in via proton symport, encoded by peg_5038 or peg_1129 or peg_2748.
- Deoxyuridine [extracellular space] + H+ [extracellular space] <-> H+ [cytosol] + Deoxyuridine [cytosol]. deoxyuridine transport in via proton symport, encoded by peg_5038 or peg_1129 or peg_2748.
- H2O [cytosol] + Gly-Phe [extracellular space] + ATP [cytosol] -> Gly-Phe [cytosol] + Phosphate [cytosol] + ADP [cytosol]. Gly-Phe ABC transporters (EC 3.A.1.5.-), encoded by peg_1275 or peg_1274 or peg_1273 or peg_1272 or peg_1378 or peg_3331 or peg_5262.
- H+ [extracellular space] + Choline [extracellular space] -> H+ [cytosol] + Choline [cytosol]. choline transport via proton symport, encoded by peg_851 or peg_2171.
- H2O [cytosol] + ATP [cytosol] + Gly-Tyr [extracellular space] -> Gly-Tyr [cytosol] + Phosphate [cytosol] + ADP [cytosol]. Gly-Try ABC transporters (EC 3.A.1.5.-), encoded by peg_1275 or peg_1274 or peg_1273 or peg_1272 or peg_1378 or peg_3331 or peg_5262.
- H2O [cytosol] + Gly-Cys [extracellular space] + ATP [cytosol] -> Phosphate [cytosol] + ADP [cytosol] + Gly-Cys [cytosol]. Gly-Cys ABC transporters (EC 3.A.1.5.-), encoded by peg_1275 or peg_1274 or peg_1273 or peg_1272 or peg_1378 or peg_3331 or peg_5262.
- H2O [cytosol] + ATP [cytosol] + Gly-Leu [extracellular space] -> Phosphate [cytosol] + ADP [cytosol] + Gly-Leu [cytosol]. Gly-Leu ABC transporters (EC 3.A.1.5.-), encoded by peg_1275 or peg_1274 or peg_1273 or peg_1272 or peg_1378 or peg_3331 or peg_5262.
- H2O [cytosol] + Ca2+ [extracellular space] + ATP [cytosol] -> Ca2+ [cytosol] + H+ [cytosol] + Phosphate [cytosol] + ADP [cytosol]. calcium transport via ABC system (EC 3.6.3.-), encoded by GAP.
- 6 H+ [cytosol] + 2 Cytochrome c2+ [cytosol] + 0.5 O2 [cytosol] <-> H2O [cytosol] + 4 H+ [extracellular space] + 2 Cytochrome c3+ [cytosol]. cytochrome-c oxidase (H+/e- = 2) (EC 1.9.3.1), encoded by peg_4440 and peg_4442 and peg_4443.
- H+ [extracellular space] + Fumarate [extracellular space] <-> H+ [cytosol] + Fumarate [cytosol]. fumarate transport in/out via proton symport (EC 2.A.56.-.-), encoded by peg_4903 or peg_5561 or peg_4917.
- H+ [cytosol] + Phosphate [cytosol] -> H+ [extracellular space] + Phosphate [extracellular space]. PIt6 (EC 2.A.20.-.-), encoded by peg_642.
- Formate [extracellular space] + H+ [extracellular space] <-> Formate [cytosol] + H+ [cytosol]. formate transport in via proton symport, encoded by peg_4064 or peg_1438.
- H+ [extracellular space] + Deoxyadenosine [extracellular space] <-> H+ [cytosol] + Deoxyadenosine [cytosol]. DADNt2, encoded by peg_5038 or peg_1129 or peg_2748.
- H+ [extracellular space] + Adenosine [extracellular space] <-> H+ [cytosol] + Adenosine [cytosol]. ADNt2r, encoded by peg_5038 or peg_1129 or peg_2748.
- H2O [cytosol] -> H2O [extracellular space]. H2Ot5, spontaneous (no gene).
- 3 Na+ [extracellular space] + Phosphate [extracellular space] <-> 3 Na+ [cytosol] + Phosphate [cytosol]. PIt8 (EC 2.A.58.-.-), encoded by peg_749.
- H2O [cytosol] + ATP [cytosol] + Fe2+ [extracellular space] -> H+ [cytosol] + Fe2+ [cytosol] + Phosphate [cytosol] + ADP [cytosol]. iron (II) transport via ABC system, encoded by peg_5419.
- H+ [extracellular space] + Inosine [extracellular space] <-> H+ [cytosol] + Inosine [cytosol]. INSt2r, encoded by peg_5038 or peg_1129 or peg_2748.
- Cytosine [extracellular space] + H+ [extracellular space] <-> H+ [cytosol] + Cytosine [cytosol]. cytosine transport in via proton symport, encoded by peg_5662.
- H2O [cytosol] + ATP [cytosol] + Vitamin B12r [extracellular space] -> H+ [cytosol] + Phosphate [cytosol] + ADP [cytosol] + Vitamin B12r [cytosol]. Cobalamin uptake in via ABC transport (EC 3.6.3.33), encoded by peg_5268 and peg_701 and peg_1549.
- Cd2+ [cytosol] + H2O [cytosol] + ATP [cytosol] -> H+ [cytosol] + Phosphate [cytosol] + Cd2+ [extracellular space] + ADP [cytosol]. cadmium transport out via ABC system (EC 3.6.3.3, 3.6.3.46, 3.A.3.-.-), encoded by peg_5215 or peg_5140.
- H2O [cytosol] + Ala-Gln [extracellular space] + ATP [cytosol] -> H+ [cytosol] + Ala-Gln [cytosol] + Phosphate [cytosol] + ADP [cytosol]. Dipeptide transport via ABC system (ala-gln) (EC 3.6.3.23, 3.A.1.5.-), encoded by peg_1275 or peg_1274 or peg_1273 or peg_1272 or peg_1378 or peg_3331 or peg_5262.
- H2O [cytosol] + ala-L-glu-L [extracellular space] + ATP [cytosol] -> ala-L-glu-L [cytosol] + H+ [cytosol] + Phosphate [cytosol] + ADP [cytosol]. Dipeptide transport via ABC system (ala-glu) (EC 3.A.1.5.-), encoded by peg_1275 or peg_1274 or peg_1273 or peg_1272 or peg_1378 or peg_3331 or peg_5262.
- L-alanylglycine [extracellular space] + H2O [cytosol] + ATP [cytosol] -> H+ [cytosol] + Phosphate [cytosol] + ADP [cytosol] + L-alanylglycine [cytosol]. Dipeptide transport via ABC system (ala-gly) (EC 3.6.3.23, 3.A.1.5.-), encoded by peg_1275 or peg_1274 or peg_1273 or peg_1272 or peg_1378 or peg_3331 or peg_5262.
- H2O [cytosol] + Ala-His [extracellular space] + ATP [cytosol] -> Ala-His [cytosol] + H+ [cytosol] + Phosphate [cytosol] + ADP [cytosol]. Dipeptide transport via ABC system (ala-his) (EC 3.6.3.23, 3.A.1.5.-), encoded by peg_1275 or peg_1274 or peg_1273 or peg_1272 or peg_1378 or peg_3331 or peg_5262.
- L-Tyrosine [extracellular space] + H+ [extracellular space] <-> H+ [cytosol] + L-Tyrosine [cytosol]. TYRt6 (EC 2.A.3.1.-), encoded by peg_2121.
- H2O [cytosol] + ATP [cytosol] + Thyminose [extracellular space] -> H+ [cytosol] + Phosphate [cytosol] + ADP [cytosol] + Thyminose [cytosol]. Deoxyribose transport via ABC system (EC 3.6.3.17), encoded by peg_3895 and peg_3896 and peg_3897 and peg_3898.
- H+ [extracellular space] + L-Serine [extracellular space] <-> H+ [cytosol] + L-Serine [cytosol]. SERt2 (EC 2.A.42.-.-), encoded by peg_2152 or peg_3871.
- H2O [cytosol] + ATP [cytosol] + Ala-Leu [extracellular space] -> H+ [cytosol] + Ala-Leu [cytosol] + Phosphate [cytosol] + ADP [cytosol]. Dipeptide transport via ABC system (ala-leu) (EC 3.6.3.23, 3.A.1.5.-), encoded by peg_1275 or peg_1274 or peg_1273 or peg_1272 or peg_1378 or peg_3331 or peg_5262.
- H2O [cytosol] + ATP [cytosol] + ala-L-Thr-L [extracellular space] -> H+ [cytosol] + Phosphate [cytosol] + ADP [cytosol] + ala-L-Thr-L [cytosol]. Dipeptide transport via ABC system (ala-thr) (EC 3.A.1.5.-), encoded by peg_1275 or peg_1274 or peg_1273 or peg_1272 or peg_1378 or peg_3331 or peg_5262.
- H2O [cytosol] + ATP [cytosol] + gly-asn-L [extracellular space] -> H+ [cytosol] + gly-asn-L [cytosol] + Phosphate [cytosol] + ADP [cytosol]. Dipeptide transport via ABC system (gly-asn) (EC 3.A.1.5.-), encoded by peg_1275 or peg_1274 or peg_1273 or peg_1272 or peg_1378 or peg_3331 or peg_5262.
- H2O [cytosol] + Gly-Gln [extracellular space] + ATP [cytosol] -> H+ [cytosol] + Phosphate [cytosol] + ADP [cytosol] + Gly-Gln [cytosol]. Dipeptide transport via ABC system (gly-gln) (EC 3.6.3.23, 3.A.1.5.-), encoded by peg_1275 or peg_1274 or peg_1273 or peg_1272 or peg_1378 or peg_3331 or peg_5262.
- H2O [cytosol] + gly-asp-L [extracellular space] + ATP [cytosol] -> H+ [cytosol] + gly-asp-L [cytosol] + Phosphate [cytosol] + ADP [cytosol]. Dipeptide transport via ABC system (gly-asp) (EC 3.6.3.23), encoded by peg_1275 or peg_1274 or peg_1273 or peg_1272 or peg_1378 or peg_3331 or peg_5262.
- H2O [cytosol] + gly-pro-L [extracellular space] + ATP [cytosol] -> H+ [cytosol] + gly-pro-L [cytosol] + Phosphate [cytosol] + ADP [cytosol]. Dipeptide transport via ABC system (gly-pro-L) (EC 3.A.1.5.-), encoded by peg_1275 or peg_1274 or peg_1273 or peg_1272 or peg_1378 or peg_3331 or peg_5262.
- H2O [cytosol] + Cys-Gly [extracellular space] + ATP [cytosol] -> H+ [cytosol] + Phosphate [cytosol] + ADP [cytosol] + Cys-Gly [cytosol]. Dipeptide transport via ABC system (cgly) (EC 3.6.3.23, 3.A.1.5.-), encoded by peg_1275 or peg_1274 or peg_1273 or peg_1272 or peg_1378 or peg_3331 or peg_5262.
- H2O [cytosol] + ATP [cytosol] + ala-L-asp-L [extracellular space] -> H+ [cytosol] + ala-L-asp-L [cytosol] + Phosphate [cytosol] + ADP [cytosol]. Dipeptide transport via ABC system (ala-asp) (EC 3.6.3.23, 3.A.1.5.-), encoded by peg_1275 or peg_1274 or peg_1273 or peg_1272 or peg_1378 or peg_3331 or peg_5262.
- H2O [cytosol] + ATP [cytosol] + gly-glu-L [extracellular space] -> H+ [cytosol] + Phosphate [cytosol] + ADP [cytosol] + gly-glu-L [cytosol]. Dipeptide transport via ABC system (gly-glu), encoded by peg_1275 or peg_1274 or peg_1273 or peg_1272 or peg_1378 or peg_3331 or peg_5262.
- H2O [cytosol] + Gly-Met [extracellular space] + ATP [cytosol] -> H+ [cytosol] + Gly-Met [cytosol] + Phosphate [cytosol] + ADP [cytosol]. Dipeptide transport via ABC system (gly-met) (EC 3.6.3.23, 3.A.1.5.-), encoded by peg_1275 or peg_1274 or peg_1273 or peg_1272 or peg_1378 or peg_3331 or peg_5262.
- met-L-ala-L [extracellular space] + H2O [cytosol] + ATP [cytosol] -> H+ [cytosol] + Phosphate [cytosol] + ADP [cytosol] + met-L-ala-L [cytosol]. Dipeptide transport via ABC system (met-ala) (EC 3.A.1.5.-), encoded by peg_1275 or peg_1274 or peg_1273 or peg_1272 or peg_1378 or peg_3331 or peg_5262.
- H2O [cytosol] + D-Ribose [extracellular space] + ATP [cytosol] -> H+ [cytosol] + D-Ribose [cytosol] + Phosphate [cytosol] + ADP [cytosol]. D-Ribose ABC transport (EC 3.6.3.17), encoded by peg_3895 and peg_3896 and peg_3897 and peg_3898.
- H2O [cytosol] + D-Ribose [cytosol] + ATP [cytosol] -> H+ [cytosol] + D-Ribose [extracellular space] + Phosphate [cytosol] + ADP [cytosol]. D-ribose transport out via ABC system (EC 3.A.1.2.-), encoded by peg_3895 and peg_3896 and peg_3897 and peg_3898.
- H2O [cytosol] + Cu2+ [extracellular space] + ATP [cytosol] -> H+ [cytosol] + Phosphate [cytosol] + ADP [cytosol] + Cu2+ [cytosol]. Copper transport via ABC system, encoded by peg_5215 or peg_1744 or peg_5140.
- H2O [cytosol] + ATP [cytosol] + Cu2+ [cytosol] -> H+ [cytosol] + Cu2+ [extracellular space] + Phosphate [cytosol] + ADP [cytosol]. Copper export via ATPase (EC 3.6.3.-, 3.6.3.4, 3.A.3.-.-), encoded by peg_5215 or peg_1744 or peg_5140.